Cardiolipin Biosynthesis CL(14:0/18:0/16:0/14:0) (SMP0274925)

Organism: Mus musculus
Category: Metabolite Pathway / Metabolic

Description:
Cardiolipin (CL) is an important component of the inner mitochondrial membrane where it constitutes about 20% of the total lipid composition. It is essential for the optimal function of numerous enzymes that are involved in mitochondrial energy metabolism (Wikipedia). Cardiolipin biosynthesis occurs mainly in the mitochondria, but there also exists an alternative synthesis route for CDP-diacylglycerol that takes place in the endoplasmic reticulum. This second route may supplement this pathway. All membrane-localized enzymes are coloured dark green in the image. First, dihydroxyacetone phosphate (or glycerone phosphate) from glycolysis is used by the cytosolic enzyme glycerol-3-phosphate dehydrogenase [NAD(+)] to synthesize sn-glycerol 3-phosphate. Second, the mitochondrial outer membrane enzyme glycerol-3-phosphate acyltransferase esterifies an acyl-group to the sn-1 position of sn-glycerol 3-phosphate to form 1-acyl-sn-glycerol 3-phosphate (lysophosphatidic acid or LPA). Third, the enzyme 1-acyl-sn-glycerol-3-phosphate acyltransferase converts LPA into phosphatidic acid (PA or 1,2-diacyl-sn-glycerol 3-phosphate) by esterifying an acyl-group to the sn-2 position of the glycerol backbone. PA is then transferred to the inner mitochondrial membrane to continue cardiolipin synthesis. Fourth, magnesium-dependent phosphatidate cytidylyltransferase catalyzes the conversion of PA into CDP-diacylglycerol. Fifth, CDP-diacylglycerol--glycerol-3-phosphate 3-phosphatidyltransferase synthesizes phosphatidylglycerophosphate (PGP). Sixth, phosphatidylglycerophosphatase and protein-tyrosine phosphatase dephosphorylates PGP to form phosphatidylglycerol (PG). Last, cardiolipin synthase catalyzes the synthesis of cardiolipin by transferring a phosphatidyl group from a second CDP-diacylglycerol to PG. It requires a divalent metal cation cofactor.

References:
PMID 3027100, PMID 3755721, PMID 3015943, PMID 1721057, PMID 16682971, PMID 16141072